Lactobacillus delbrueckii subsp. lactis strain CNRZ226 (Tjmoutinho/Lactobacillus): Tryptophan metabolism
Organism: Lactobacillus delbrueckii subsp. lactis
5 reactions and 2 genes.
The model file names no subsystems; reactions are grouped by the subsystem or pathway that their identifiers have in BiGG, VMH, KEGG or MetaCyc, so a group may be only a fragment of its pathway.

1. 5-Hydroxykynurenamine decarboxy-lyase (rxn03360_c), EC 4.1.1.28
   CO2 + 5-Hydroxykynurenamine <-> H+ + 5-Hydroxykynurenine  (cytosol)
   Genes: 29397_._11_._peg_._280

2. L-Tryptophan decarboxy-lyase (rxn00484_c), EC 4.1.1.105, 4.1.1.28
   L-Tryptophan + H+ -> CO2 + Tryptamine  (cytosol)
   Genes: 29397_._11_._peg_._280

3. rxn03366 (rxn03366_c), EC 1.2.1.-
   H2O + NADP + 5-(2'-Formylethyl)-4,6-dihydroxypicolinate <-> NADPH + 2 H+ + 5-(2'-Carboxyethyl)-4,6-dihydroxypicolinate  (cytosol)
   Genes: 29397_._11_._peg_._1120

4. rxn03365 (rxn03365_c), EC 1.2.1.-
   H2O + NAD + 5-(2'-Formylethyl)-4,6-dihydroxypicolinate <-> NADH + 2 H+ + 5-(2'-Carboxyethyl)-4,6-dihydroxypicolinate  (cytosol)
   Genes: 29397_._11_._peg_._1120

5. 5-Hydroxy-L-tryptophan decarboxy-lyase (rxn01948_c), EC 4.1.1.28
   H+ + 5-Hydroxy-L-tryptophan <-> CO2 + Serotonin  (cytosol)
   Genes: 29397_._11_._peg_._280

Genes: 29397_._11_._peg_._280, 29397_._11_._peg_._1120